Carbapenem biosynthesis - Heyndrickxia coagulans 36D1
KEGG pathway bag00332
Organism: Heyndrickxia coagulans 36D1 (Prokaryotes > Bacteria > Bacilli > Heyndrickxia)
Genes are placed on KEGG's reference pathway by orthology. The organism may not use every step.
Class: Metabolism > Biosynthesis of other secondary metabolites

Carbapenems are broad-spectrum beta-lactam antibiotics, which are often considered as the antibiotics of last resort. A naturally occurring carbapenem, thienamycin, was first discovered in Streptomyces cattleya. This diagram shows how a simple carbapenem, carbapenem-3-carboxylate, is synthesized from malonyl-CoA and pyrroline-5-carboxylate. For structurally complex carbapenems, such as thienamycin, olivanic acid, epi-thienamycin and carbapenems of the OA-6129 group, uncertainty remains about the mechanism and timing for the inversion of the C-5 carbapenam bridgehead, the desaturation of the C-2/C-3 bond and the attachment of the C-2 and C-6 side chains.

Reactions:
L-Glutamate => L-Glutamyl 5-phosphate. ATP + L-Glutamate <=> ADP + L-Glutamyl 5-phosphate (R00239, EC 2.7.2.11). Catalysed by glutamate 5-kinase: Bcoa_3056.
L-Glutamyl 5-phosphate => L-Glutamate 5-semialdehyde. L-Glutamate 5-semialdehyde + Orthophosphate + NADP+ <=> L-Glutamyl 5-phosphate + NADPH + H+ (R03313, EC 1.2.1.41). Catalysed by glutamate-5-semialdehyde dehydrogenase: Bcoa_3057.
